# Metabolic pathways - Delphinapterus leucas (beluga whale) (part 7 of 15)
KEGG pathway dle01100
Organism: Delphinapterus leucas (beluga whale) (Eukaryotes > Animals > Mammals > Artiodactyla)
Derived from the reference map by orthology, which does not show that the pathway is active here.

[De novo pyrimidine biosynthesis, glutamine (+ PRPP) => UMP (module M00051, partly present)]
3) N-Carbamoyl-L-aspartate <=> (S)-Dihydroorotate. (S)-Dihydroorotate + H2O <=> N-Carbamoyl-L-aspartate (R01993, EC 3.5.2.3). Catalysed by carbamoyl-phosphate synthase / aspartate carbamoyltransferase / dihydroorotase: CAD.
4) (S)-Dihydroorotate <=> Orotate. (S)-Dihydroorotate + Quinone <=> Orotate + Hydroquinone (R01868, EC 1.3.5.2). Catalysed by dihydroorotate dehydrogenase: DHODH (111179560).
5) Orotate + 5-Phospho-alpha-D-ribose 1-diphosphate <=> Orotidine 5'-phosphate. Orotidine 5'-phosphate + Diphosphate <=> Orotate + 5-Phospho-alpha-D-ribose 1-diphosphate (R01870, EC 2.4.2.10). Catalysed by uridine monophosphate synthetase: UMPS (111171783).
6) Orotidine 5'-phosphate <=> UMP. Orotidine 5'-phosphate <=> UMP + CO2 (R00965, EC 4.1.1.23). Catalysed by uridine monophosphate synthetase: UMPS.

[Malonate semialdehyde pathway, propanoyl-CoA => acetyl-CoA (module M00013, partly present)]
1) Propanoyl-CoA <=> Propenoyl-CoA. Electron-transferring flavoprotein + Propanoyl-CoA <=> Reduced electron-transferring flavoprotein + Propenoyl-CoA (R04432, EC 1.3.8.1). Catalysed by butyryl-CoA dehydrogenase: ACADS. Alternatively: Propanoyl-CoA + Oxygen <=> Propenoyl-CoA + Hydrogen peroxide (R12356, EC 1.3.3.6). Catalysed by acyl-CoA oxidase: ACOX3, 111164821, ACOX1.
2) Propenoyl-CoA <=> 3-Hydroxypropionyl-CoA. 3-Hydroxypropionyl-CoA <=> Propenoyl-CoA + H2O (R03045, EC 4.2.1.17). Catalysed by enoyl-CoA hydratase: ECHS1; enoyl-CoA hydratase / 3-hydroxyacyl-CoA dehydrogenase / 3,2-trans-enoyl-CoA isomerase: EHHADH; enoyl-CoA hydratase / long-chain 3-hydroxyacyl-CoA dehydrogenase: HADHA.
3) 3-Hydroxypropionyl-CoA <=> 3-Hydroxypropanoate. 3-Hydroxypropanoate + CoA <=> 3-Hydroxypropionyl-CoA + H2O (R03158, EC 3.1.2.4). Catalysed by 3-hydroxyisobutyryl-CoA hydrolase: HIBCH (111171658).
4) 3-Hydroxypropanoate <=> 3-Oxopropanoate. Reaction R01608. No gene is listed for this step.
5) 3-Oxopropanoate <=> Acetyl-CoA. 3-Oxopropanoate + CoA + NAD+ <=> Acetyl-CoA + CO2 + NADH + H+ (R00705, EC 1.2.1.18, 1.2.1.27). Catalysed by malonate-semialdehyde dehydrogenase (acetylating) / methylmalonate-semialdehyde dehydrogenase: ALDH6A1 (111176262). Alternatively: 3-Oxopropanoate + CoA + NADP+ <=> Acetyl-CoA + CO2 + NADPH + H+ (R00706, EC 1.2.1.18). Catalysed by malonate-semialdehyde dehydrogenase (acetylating) / methylmalonate-semialdehyde dehydrogenase: ALDH6A1.

[Heme biosynthesis, bacteria, glutamyl-tRNA => coproporphyrin III => heme (module M00926, partly present)]
1) L-Glutamyl-tRNA(Glu) <=> (S)-4-Amino-5-oxopentanoate. Reaction R04109. No gene is listed for this step.
2) (S)-4-Amino-5-oxopentanoate <=> 5-Aminolevulinate. Reaction R02272. No gene is listed for this step.
3) 5-Aminolevulinate <=> Porphobilinogen. Reaction R00036 (ALAD), as in step 2 of module M00868.
4) Porphobilinogen <=> Hydroxymethylbilane. Reaction R00084 (HMBS), as in step 3 of module M00868.
5) Hydroxymethylbilane <=> Uroporphyrinogen III. Reaction R03165 (UROS), as in step 4 of module M00868.
6) Uroporphyrinogen III <=> Coproporphyrinogen III. Reaction R03197 (UROD), as in step 5 of module M00868.
7) Coproporphyrinogen III <=> Coproporphyrin III. Coproporphyrinogen III + 3 Oxygen <=> Coproporphyrin III + 3 Hydrogen peroxide (R04178, EC 1.3.3.15). Catalysed by protoporphyrinogen/coproporphyrinogen III oxidase: PPOX.
8) Coproporphyrin III <=> Fe-coproporphyrin III. Fe-coproporphyrin III + 2 H+ <=> Coproporphyrin III + Fe2+ (R11329, EC 4.99.1.9). Catalysed by protoporphyrin/coproporphyrin ferrochelatase: FECH.
9) Fe-coproporphyrin III <=> Heme. Reaction R11522. No gene is listed for this step.

[O-glycan biosynthesis, mucin type core (module M00056, partly present)]
1) [Protein]-L-serine + UDP-N-acetyl-D-galactosamine <=> Tn antigen. UDP-N-acetyl-D-galactosamine + [Protein]-L-serine <=> UDP + Tn antigen (R05907, EC 2.4.1.41). Catalysed by polypeptide N-acetylgalactosaminyltransferase: 111163576, GALNT2 (111163959), GALNT18 (111165237), GALNT15 (111168171), GALNT13 (111172765), GALNT3 (111172816), GALNT5 (111172946), GALNT16 (111173026), GALNT6 (111173990), GALNT14 (111174912), GALNT11 (111176607), GALNTL5 (111176631), 111178667, GALNT1 (111181517), GALNT17 (111182069), GALNT10 (111183133), 111185312, GALNT7 (111185352), GALNTL6 (111185354), GALNT9 (111186895), GALNT12 (111188021).
2) Tn antigen <=> Thomsen-Friedenreich antigen. UDP-D-galactose + Tn antigen <=> UDP + Thomsen-Friedenreich antigen (R05908, EC 2.4.1.122). Catalysed by glycoprotein-N-acetylgalactosamine 3-beta-galactosyltransferase: C1GALT1 (111181388); C1GALT1-specific chaperone 1: C1GALT1C1 (111168238).
3) Thomsen-Friedenreich antigen <=> (Gal)1 (GalNAc)1 (GlcNAc)1 (Ser/Thr)1. UDP-N-acetyl-D-glucosamine + Thomsen-Friedenreich antigen <=> UDP + G00025 (R05912, EC 2.4.1.102). Catalysed by beta-1,3-galactosyl-O-glycosyl-glycoprotein beta-1,6-N-acetylglucosaminyltransferase: GCNT1 (111174579); N-acetylglucosaminyltransferase 3, mucin type: GCNT3 (111177674); beta-1,6-N-acetylglucosaminyltransferase 4: GCNT4 (111185321).
4) From the product of step 1: Tn antigen <=> (GalNAc)1 (GlcNAc)1 (Ser/Thr)1. Reaction R05909. No gene is listed for this step.
5) (GalNAc)1 (GlcNAc)1 (Ser/Thr)1 <=> (GalNAc)1 (GlcNAc)2 (Ser/Thr)1. UDP-N-acetyl-D-glucosamine + G00028 <=> UDP + G00029 (R05915, EC 2.4.1.148). Catalysed by N-acetylglucosaminyltransferase 3, mucin type: GCNT3.
6) From the product of step 1: Tn antigen <=> (GalNAc)1 (GlcNAc)1 (Ser/Thr)1. UDP-N-acetyl-D-glucosamine + Tn antigen <=> UDP + G00031 (R05910, EC 2.4.1.102). Catalysed by beta-1,3-galactosyl-O-glycosyl-glycoprotein beta-1,6-N-acetylglucosaminyltransferase: GCNT1.

[NAD biosynthesis, aspartate => quinolinate => NAD (module M00115, partly present)]
1) L-Aspartate <=> Iminoaspartate. L-Aspartate + NAD+ <=> Iminoaspartate + NADH + H+ (R07410, EC 1.4.1.21). Catalysed by aspartate dehydrogenase: ASPDH (111181102). Alternatively: L-Aspartate + NADP+ <=> Iminoaspartate + NADPH + H+ (R07407, EC 1.4.1.21). Catalysed by aspartate dehydrogenase: ASPDH.
2) Iminoaspartate <=> Quinolinate. Reaction R04292. No gene is listed for this step.
3) Quinolinate <=> Nicotinate D-ribonucleotide. Reaction R03348 (QPRT), as in step 7 of module M00912.
4) Nicotinate D-ribonucleotide <=> Deamino-NAD+. Reaction R03005 (NMNAT3, NMNAT2, NMNAT1), as in step 8 of module M00912.
5) Deamino-NAD+ <=> NAD+. Reaction R00257 (NADSYN1), as in step 9 of module M00912.

[Purine degradation, xanthine => urea (module M00546, partly present)]
1) Xanthine <=> Urate. Reaction R02103 (XDH), as in step 7 of module M00958. Alternatively: Reaction R02107 (XDH), as in step 7 of module M00958.
2) Urate <=> 5-Hydroxyisourate. Urate + Oxygen + H2O <=> 5-Hydroxyisourate + Hydrogen peroxide (R02106, EC 1.7.3.3). Catalysed by urate oxidase: 111178377.
3) 5-Hydroxyisourate <=> 5-Hydroxy-2-oxo-4-ureido-2,5-dihydro-1H-imidazole-5-carboxylate. 5-Hydroxyisourate + H2O <=> 5-Hydroxy-2-oxo-4-ureido-2,5-dihydro-1H-imidazole-5-carboxylate (R06601, EC 3.5.2.17). Catalysed by 5-hydroxyisourate hydrolase: 111179373.
4) 5-Hydroxy-2-oxo-4-ureido-2,5-dihydro-1H-imidazole-5-carboxylate <=> (S)-Allantoin. 5-Hydroxy-2-oxo-4-ureido-2,5-dihydro-1H-imidazole-5-carboxylate <=> (S)-Allantoin + CO2 (R06604, EC 4.1.1.97). Catalysed by 2-oxo-4-hydroxy-4-carboxy-5-ureidoimidazoline decarboxylase: URAD (111175184).
5) (S)-Allantoin <=> Allantoate. Reaction R02425. No gene is listed for this step.
6) Allantoate <=> Urea. Reaction R02422. No gene is listed for this step.

[Lipoic acid biosynthesis, plants and bacteria, octanoyl-ACP => dihydrolipoyl-E2/H (module M00881, partly present)]
1) Octanoyl-[acp] <=> [Lipoyl-carrier protein E2]-N6-octanoyl-L-lysine. Octanoyl-[acp] + Lipoyl-carrier protein E2 <=> [Lipoyl-carrier protein E2]-N6-octanoyl-L-lysine + Acyl-carrier protein (R12427, EC 2.3.1.181). Catalysed by lipoyltransferase 1: LIPT1.
2) [Lipoyl-carrier protein E2]-N6-octanoyl-L-lysine <=> Enzyme N6-(dihydrolipoyl)lysine. [Lipoyl-carrier protein E2]-N6-octanoyl-L-lysine + [Fe-S] cluster scaffold protein carrying a [4Fe-4S]2+ cluster + 2 S-Adenosyl-L-methionine + 2 Reduced [2Fe-2S] ferredoxin + 8 H+ <=> Enzyme N6-(dihydrolipoyl)lysine + [Fe-S] cluster scaffold protein + 2 Hydrogen sulfide + 4 Fe2+ + 2 L-Methionine + 2 5'-Deoxyadenosine + 2 Oxidized [2Fe-2S] ferredoxin (R12423, EC 2.8.1.8). Catalysed by lipoyl synthase: LIAS.
3) From the substrate of step 1: Octanoyl-[acp] <=> [Glycine cleavage system H]-N6-octanoyl-L-lysine. Reaction R12428 (LIPT2), as in step 1 of module M00883.
4) [Glycine cleavage system H]-N6-octanoyl-L-lysine <=> Dihydrolipoylprotein. Reaction R12424 (LIAS), as in step 2 of module M00883.

[C21-Steroid hormone biosynthesis, progesterone => corticosterone/aldosterone (module M00108, partly present)]
1) Progesterone <=> 11-Deoxycorticosterone. Progesterone + [Reduced NADPH---hemoprotein reductase] + Oxygen <=> 11-Deoxycorticosterone + [Oxidized NADPH---hemoprotein reductase] + H2O (R02213, EC 1.14.14.16). Catalysed by steroid 21-monooxygenase: CYP21A2.
2) 11-Deoxycorticosterone <=> Corticosterone. 11-Deoxycorticosterone + 2 Reduced ferredoxin + Oxygen + 2 H+ <=> Corticosterone + 2 Oxidized ferredoxin + H2O (R03851, EC 1.14.15.4). Catalysed by steroid 11beta-monooxygenase: CYP11B2.
3) Corticosterone <=> 18-Hydroxycorticosterone. Reaction R03262. No gene is listed for this step.
4) 18-Hydroxycorticosterone <=> Aldosterone. Reaction R03263. No gene is listed for this step.

[Phosphatidylethanolamine (PE) biosynthesis, PA => PS => PE (module M00093, partly present)]
1) Phosphatidate <=> CDP-diacylglycerol. CTP + Phosphatidate <=> Diphosphate + CDP-diacylglycerol (R01799, EC 2.7.7.41). Catalysed by phosphatidate cytidylyltransferase: CDS2 (111165655), CDS1 (111168095).
2) CDP-diacylglycerol <=> Phosphatidylserine. Reaction R01800. No gene is listed for this step.
3) Phosphatidylserine <=> Phosphatidylethanolamine. Phosphatidylserine <=> Phosphatidylethanolamine + CO2 (R02055, EC 4.1.1.65). Catalysed by phosphatidylserine decarboxylase: PISD (111162850).

[Further reactions]
- Obtusifoliol <=> 4alpha-Methyl-5alpha-ergosta-8,14,24(28)-trien-3beta-ol. Obtusifoliol + 3 [Reduced NADPH---hemoprotein reductase] + 3 Oxygen <=> 4alpha-Methyl-5alpha-ergosta-8,14,24(28)-trien-3beta-ol + Formate + 3 [Oxidized NADPH---hemoprotein reductase] + 4 H2O (R05731, EC 1.14.14.154). Catalysed by sterol 14alpha-demethylase: CYP51A1.
- 4alpha-Methyl-5alpha-ergosta-8,14,24(28)-trien-3beta-ol <=> 4alpha-Methylfecosterol. 4alpha-Methyl-5alpha-ergosta-8,14,24(28)-trien-3beta-ol + NADPH + H+ <=> 4alpha-Methylfecosterol + NADP+ (R07483, EC 1.3.1.70). Catalysed by Delta14-sterol reductase: TM7SF2.
- 4alpha-Methylfecosterol <=> 24-Methylenelophenol (R07484, EC 5.3.3.5). Catalysed by cholestenol Delta-isomerase: EBP.
- Delta7-Avenasterol <=> 5-Dehydroavenasterol. Delta7-Avenasterol + 2 Ferrocytochrome b5 + Oxygen + 2 H+ <=> 5-Dehydroavenasterol + 2 Ferricytochrome b5 + 2 H2O (R07486, EC 1.14.19.20). Catalysed by Delta7-sterol 5-desaturase: SC5D.
- 5-Dehydroavenasterol <=> Isofucosterol (R07487, EC 1.3.1.21). Catalysed by 7-dehydrocholesterol reductase: DHCR7.
- Isofucosterol <=> beta-Sitosterol. Isofucosterol + NADPH + H+ <=> beta-Sitosterol + NADP+ (R07488, EC 1.3.1.-). Catalysed by Delta24-sterol reductase: DHCR24.
- Episterol <=> 5-Dehydroepisterol. Episterol + 2 Ferrocytochrome b5 + Oxygen + 2 H+ <=> 5-Dehydroepisterol + 2 Ferricytochrome b5 + 2 H2O (R07491, EC 1.14.19.20). Catalysed by Delta7-sterol 5-desaturase: SC5D.
- 5-Dehydroepisterol <=> 24-Methylenecholesterol (R07492, EC 1.3.1.21). Catalysed by 7-dehydrocholesterol reductase: DHCR7.
- 24-Methylenecholesterol <=> Campesterol. 24-Methylenecholesterol + NADPH + H+ <=> Campesterol + NADP+ (R07493, EC 1.3.1.-). Catalysed by Delta24-sterol reductase: DHCR24.
- (3S)-Citramalyl-CoA <=> Acetyl-CoA + Pyruvate (R00237, EC 4.1.3.25). Catalysed by (S)-citramalyl-CoA lyase: CLYBL (111176425).
- OPC8-CoA <=> trans-2-Enoyl-OPC8-CoA. OPC8-CoA + FAD <=> trans-2-Enoyl-OPC8-CoA + FADH2 (R07888, EC 1.3.3.6). Catalysed by acyl-CoA oxidase: ACOX3, 111164821, ACOX1.
- 3-Oxo-OPC8-CoA <=> OPC6-CoA. OPC6-CoA + Acetyl-CoA <=> CoA + 3-Oxo-OPC8-CoA (R07891, EC 2.3.1.16). Catalysed by acetyl-CoA acyltransferase 1: ACAA1.
- OPC6-CoA <=> trans-2-Enoyl-OPC6-CoA. OPC6-CoA + FAD <=> trans-2-Enoyl-OPC6-CoA + FADH2 (R07892, EC 1.3.3.6). Catalysed by acyl-CoA oxidase: ACOX3, 111164821, ACOX1.
- 3-Oxo-OPC6-CoA <=> OPC4-CoA. OPC4-CoA + Acetyl-CoA <=> CoA + 3-Oxo-OPC6-CoA (R07895, EC 2.3.1.16). Catalysed by acetyl-CoA acyltransferase 1: ACAA1.
- OPC4-CoA <=> trans-2-Enoyl-OPC4-CoA. OPC4-CoA + FAD <=> trans-2-Enoyl-OPC4-CoA + FADH2 (R07896, EC 1.3.3.6). Catalysed by acyl-CoA oxidase: ACOX3, 111164821, ACOX1.
- 3-Oxo-OPC4-CoA <=> (+)-7-Isojasmonic acid CoA. (+)-7-Isojasmonic acid CoA + Acetyl-CoA <=> CoA + 3-Oxo-OPC4-CoA (R07899, EC 2.3.1.16). Catalysed by acetyl-CoA acyltransferase 1: ACAA1.
- Pyruvate <=> Oxaloacetate. ATP + Pyruvate + HCO3- <=> ADP + Orthophosphate + Oxaloacetate (R00344, EC 6.4.1.1). Catalysed by pyruvate carboxylase: PC (111183694).
- Citrate <=> Acetyl-CoA. ATP + Citrate + CoA <=> ADP + Orthophosphate + Acetyl-CoA + Oxaloacetate (R00352, EC 2.3.3.8). Catalysed by ATP citrate (pro-S)-lyase: ACLY (111166237).
- (2S)-Ethylmalonyl-CoA <=> (2R)-Ethylmalonyl-CoA (R09979, EC 5.1.99.1). Catalysed by methylmalonyl-CoA/ethylmalonyl-CoA epimerase: MCEE.
- 2-Oxoglutarate <=> L-Glutamate. L-Glutamate + NADP+ + H2O <=> 2-Oxoglutarate + Ammonia + NADPH + H+ (R00248, EC 1.4.1.3). Catalysed by glutamate dehydrogenase (NAD(P)+): 111167459, GLUD1 (111168761).
- D-Erythrose 4-phosphate + Glycerone phosphate <=> Sedoheptulose 1,7-bisphosphate. Sedoheptulose 1,7-bisphosphate <=> Glycerone phosphate + D-Erythrose 4-phosphate (R01829, EC 4.1.2.13). Catalysed by fructose-bisphosphate aldolase, class I: ALDOA, ALDOC, ALDOB.
- 3-Methyl-2-oxobutanoic acid <=> L-Valine. L-Valine + 2-Oxoglutarate <=> 3-Methyl-2-oxobutanoic acid + L-Glutamate (R01214, EC 2.6.1.42). Catalysed by branched-chain amino acid aminotransferase: BCAT1, BCAT2.
- (S)-3-Methyl-2-oxopentanoic acid <=> L-Isoleucine. L-Isoleucine + 2-Oxoglutarate <=> (S)-3-Methyl-2-oxopentanoic acid + L-Glutamate (R02199, EC 2.6.1.42). Catalysed by branched-chain amino acid aminotransferase: BCAT1, BCAT2.
- D-Glycerate <=> 2-Phospho-D-glycerate. D-Glycerate + ATP <=> 2-Phospho-D-glycerate + ADP (R08572, EC 2.7.1.165). Catalysed by glycerate 2-kinase: GLYCTK (111174314).
- L-Glutamate <=> L-Glutamyl-tRNA(Glu). tRNA(Glu) + L-Glutamate + ATP <=> L-Glutamyl-tRNA(Glu) + Diphosphate + AMP (R05578, EC 6.1.1.17). Catalysed by glutamyl-tRNA synthetase: 111167849, EARS2 (111182241); bifunctional glutamyl/prolyl-tRNA synthetase: EPRS1 (111177482).
- Malonyl-[acp] methyl ester <=> 3-Ketoglutaryl-[acp] methyl ester. Malonyl-[acp] methyl ester + Malonyl-[acyl-carrier protein] <=> 3-Ketoglutaryl-[acp] methyl ester + CO2 + Acyl-carrier protein (R10115, EC 2.3.1.179). Catalysed by 3-oxoacyl-[acyl-carrier-protein] synthase II: OXSM.
- Glutaryl-[acp] methyl ester <=> 3-Ketopimeloyl-[acp] methyl ester. Glutaryl-[acp] methyl ester + Malonyl-[acyl-carrier protein] <=> 3-Ketopimeloyl-[acp] methyl ester + CO2 + Acyl-carrier protein (R10119, EC 2.3.1.179). Catalysed by 3-oxoacyl-[acyl-carrier-protein] synthase II: OXSM.
- Uridine <=> alpha-D-Ribose 1-phosphate. Uridine + Orthophosphate <=> Uracil + alpha-D-Ribose 1-phosphate (R01876, EC 2.4.2.3). Catalysed by uridine phosphorylase: UPP2 (111172776), UPP1 (111184562).
- Riboflavin <=> FMN. ATP + Riboflavin <=> ADP + FMN (R00549, EC 2.7.1.26). Catalysed by riboflavin kinase: RFK (111174582).
- FMN <=> FAD. ATP + FMN <=> Diphosphate + FAD (R00161, EC 2.7.7.2). Catalysed by FAD synthetase: FLAD1 (111167082).
- 5-Methoxy-2-methyl-3-(all-trans-polyprenyl)benzene-1,4-diol <=> 3-Demethylubiquinol. 5-Methoxy-2-methyl-3-(all-trans-polyprenyl)benzene-1,4-diol + Reduced acceptor + Oxygen <=> 3-Demethylubiquinol + Acceptor + H2O (R12067, EC 1.14.99.60). Catalysed by 3-demethoxyubiquinol 3-hydroxylase: COQ7.
- L-Cystathionine <=> L-Homocysteine. L-Cystathionine + H2O <=> L-Homocysteine + Ammonia + Pyruvate (R01286, EC 4.4.1.13). Catalysed by kynurenine---oxoglutarate transaminase / cysteine-S-conjugate beta-lyase / glutamine---phenylpyruvate transaminase: KYAT3 (111164035), KYAT1 (111177147).
- L-Homocysteine <=> L-Methionine. 5-Methyltetrahydrofolate + L-Homocysteine <=> Tetrahydrofolate + L-Methionine (R00946, EC 2.1.1.13). Catalysed by 5-methyltetrahydrofolate--homocysteine methyltransferase: MTR (111163919).
- Cob(II)yrinate a,c diamide <=> Adenosyl cobyrinate a,c diamide. 2 ATP + 2 Cob(II)yrinate a,c diamide + [Reduced NADPH---hemoprotein reductase] <=> 2 Triphosphate + 2 Adenosyl cobyrinate a,c diamide + [Oxidized NADPH---hemoprotein reductase] (R12184, EC 2.5.1.17). Catalysed by cob(I)alamin adenosyltransferase: MMAB (111162750).
- 5-Carboxy-2-pentenoyl-CoA <=> (3S)-3-Hydroxyadipyl-CoA. 5-Carboxy-2-pentenoyl-CoA + H2O <=> (3S)-3-Hydroxyadipyl-CoA (R06942, EC 4.2.1.17). Catalysed by enoyl-CoA hydratase: ECHS1; enoyl-CoA hydratase / 3-hydroxyacyl-CoA dehydrogenase / 3,2-trans-enoyl-CoA isomerase: EHHADH; enoyl-CoA hydratase / long-chain 3-hydroxyacyl-CoA dehydrogenase: HADHA.
- (3S)-3-Hydroxyadipyl-CoA <=> 3-Oxoadipyl-CoA. (3S)-3-Hydroxyadipyl-CoA + NAD+ <=> 3-Oxoadipyl-CoA + NADH + H+ (R06941, EC 1.1.1.35). Catalysed by 3-hydroxyacyl-CoA dehydrogenase: HADH; enoyl-CoA hydratase / 3-hydroxyacyl-CoA dehydrogenase / 3,2-trans-enoyl-CoA isomerase: EHHADH.
- D-Fructose 6-phosphate <=> D-Mannose 6-phosphate. D-Mannose 6-phosphate <=> D-Fructose 6-phosphate (R00772, EC 5.3.1.8). Catalysed by mannose-6-phosphate isomerase: MPI (111177823).
- L-Galactose <=> L-Galactono-1,4-lactone. L-Galactose + NAD+ <=> L-Galactono-1,4-lactone + NADH + H+ (R07675, EC 1.1.1.122). Catalysed by D-threo-aldose 1-dehydrogenase: HSD17B14 (111180514).
- Oxaloacetate <=> L-Aspartate. L-Aspartate + 2-Oxoglutarate <=> Oxaloacetate + L-Glutamate (R00355, EC 2.6.1.1). Catalysed by aspartate aminotransferase, cytoplasmic: GOT1, GOT1L1; aspartate aminotransferase, mitochondrial: GOT2.
- Pyruvate <=> L-Alanine. L-Alanine + 2-Oxoglutarate <=> Pyruvate + L-Glutamate (R00258, EC 2.6.1.2). Catalysed by alanine transaminase: GPT2 (111165001).
- L-Glutamate <=> N-Acetyl-L-glutamate. Acetyl-CoA + L-Glutamate <=> CoA + N-Acetyl-L-glutamate (R00259, EC 2.3.1.1). Catalysed by N-acetylglutamate synthase: NAGS (111170197).
- 7,8-Dihydroneopterin 3'-triphosphate <=> 6-Carboxy-5,6,7,8-tetrahydropterin. 7,8-Dihydroneopterin 3'-triphosphate + H2O <=> 6-Carboxy-5,6,7,8-tetrahydropterin + Acetaldehyde + Triphosphate (R09959, EC 4.1.2.50). Catalysed by 6-pyruvoyltetrahydropterin/6-carboxytetrahydropterin synthase: PTS.
- Acetate <=> Acetyl-CoA. ATP + Acetate + CoA <=> AMP + Diphosphate + Acetyl-CoA (R00235, EC 6.2.1.1). Catalysed by acetyl-CoA synthetase: ACSS2 (111184245), ACSS1 (111185034).
- 2-Oxo-3-hydroxy-4-phosphobutanoate <=> O-Phospho-4-hydroxy-L-threonine. O-Phospho-4-hydroxy-L-threonine + 2-Oxoglutarate <=> 2-Oxo-3-hydroxy-4-phosphobutanoate + L-Glutamate (R05085, EC 2.6.1.52). Catalysed by phosphoserine aminotransferase: 111174568.
- Pyridoxine phosphate <=> Pyridoxal phosphate. Pyridoxine phosphate + Oxygen <=> Hydrogen peroxide + Pyridoxal phosphate (R00278, EC 1.4.3.5). Catalysed by pyridoxamine 5'-phosphate oxidase: PNPO (111166396).
- Thiamin monophosphate <=> Thiamine. Thiamin monophosphate + H2O <=> Thiamine + Orthophosphate (R02135, EC 3.1.3.1, 3.1.3.2). Catalysed by alkaline phosphatase: ALPL, ALPI; low molecular weight phosphotyrosine protein phosphatase: ACP1 (111167992).
- Thiamine <=> Thiamin diphosphate. ATP + Thiamine <=> AMP + Thiamin diphosphate (R00619, EC 2.7.6.2). Catalysed by thiamine pyrophosphokinase: TPK1 (111177241).
- L-Tryptophan <=> Tryptamine. L-Tryptophan <=> Tryptamine + CO2 (R00685, EC 4.1.1.105, 4.1.1.28). Catalysed by aromatic-L-amino-acid/L-tryptophan decarboxylase: DDC.
- 2-trans,6-trans-Farnesal <=> Farnesoic acid. 2-trans,6-trans-Farnesal + NAD+ + H2O <=> Farnesoic acid + NADH + H+ (R08146, EC 1.2.1.3). Catalysed by aldehyde dehydrogenase (NAD+): 111162642, ALDH2, ALDH3A2, ALDH1B1.
- L-Threonine <=> 2-Oxobutanoate. L-Threonine <=> 2-Oxobutanoate + Ammonia (R00996, EC 4.3.1.19). Catalysed by L-serine/L-threonine ammonia-lyase: SDS (111162672), SDSL (111162775).
- L-Cystathionine <=> L-Cysteine. L-Cystathionine + H2O <=> L-Cysteine + Ammonia + 2-Oxobutanoate (R01001, EC 4.4.1.1). Catalysed by cystathionine gamma-lyase: CTH (111178425).
- L-Tyrosine <=> Tyramine. L-Tyrosine <=> Tyramine + CO2 (R00736, EC 4.1.1.28). Catalysed by aromatic-L-amino-acid/L-tryptophan decarboxylase: DDC.
- Ammonia <=> L-Glutamine. ATP + L-Glutamate + Ammonia <=> ADP + Orthophosphate + L-Glutamine (R00253, EC 6.3.1.2). Catalysed by glutamine synthetase: GLUL (111165660).
- (2R)-3-Sulfolactate <=> 3-Sulfopyruvate. (2R)-3-Sulfolactate + NAD+ <=> 3-Sulfopyruvate + NADH + H+ (R07136, EC 1.1.1.37). Catalysed by malate dehydrogenase: MDH1; malate dehydrogenase: MDH2.
- N-Acetylornithine <=> L-Ornithine. N-Acetylornithine + H2O <=> Acetate + L-Ornithine (R00669, EC 3.5.1.14). Catalysed by aminoacylase: ACY1 (111174327).
- L-Aspartate <=> beta-Alanine. L-Aspartate <=> beta-Alanine + CO2 (R00489, EC 4.1.1.11, 4.1.1.15). Catalysed by glutamate decarboxylase: GAD1, GAD2; sulfinoalanine decarboxylase / aspartate 1-decarboxylase: GADL1 (111164343), CSAD (111173951).
- Acetoacetate <=> (R)-3-Hydroxybutanoate. (R)-3-Hydroxybutanoate + NAD+ <=> Acetoacetate + NADH + H+ (R01361, EC 1.1.1.30). Catalysed by 3-hydroxybutyrate dehydrogenase: BDH1 (111180528).
- Sarcosine <=> Glycine. Sarcosine + H2O + Oxygen <=> Glycine + Formaldehyde + Hydrogen peroxide (R00610, EC 1.5.3.1). Catalysed by sarcosine oxidase / L-pipecolate oxidase: PIPOX (111185986).
- L-Serine <=> Pyruvate. L-Serine <=> Pyruvate + Ammonia (R00220, EC 4.3.1.17, 4.3.1.19). Catalysed by L-serine/L-threonine ammonia-lyase: SDS, SDSL.
- Spermine <=> 3-Aminopropanal. Spermine + Oxygen + H2O <=> Spermidine + 3-Aminopropanal + Hydrogen peroxide (R09076, EC 1.5.3.16). Catalysed by spermine oxidase: SMOX (111184408).
- 3-Aminopropanal <=> beta-Alanine. 3-Aminopropanal + NAD+ + H2O <=> beta-Alanine + NADH + H+ (R00904, EC 1.2.1.3, 1.2.1.5). Catalysed by aldehyde dehydrogenase (NAD+): 111162642, ALDH2, ALDH3A2, ALDH1B1; aldehyde dehydrogenase (NAD(P)+): ALDH3A1 (111167761), ALDH3B1 (111183652), ALDH3B2 (111183655); aldehyde dehydrogenase family 9 member A1: ALDH9A1; aldehyde dehydrogenase family 7 member A1: ALDH7A1.
- Caffeine <=> 1,7-Dimethylxanthine. Caffeine + NADPH + Oxygen + H+ <=> 1,7-Dimethylxanthine + NADP+ + Formaldehyde + H2O (R07939, EC 1.14.14.1). Catalysed by cytochrome P450 family 1 subfamily A2: 111177607.
- dTDP-glucose <=> dTDP-4-oxo-6-deoxy-D-glucose. dTDP-glucose <=> dTDP-4-oxo-6-deoxy-D-glucose + H2O (R06513, EC 4.2.1.46). Catalysed by dTDP-glucose 4,6-dehydratase: TGDS (111176459).
- N-Acetyl-alpha-D-galactosamine 1-phosphate <=> UDP-N-acetyl-D-galactosamine. UTP + N-Acetyl-alpha-D-galactosamine 1-phosphate <=> Diphosphate + UDP-N-acetyl-D-galactosamine (R10183, EC 2.7.7.83). Catalysed by UDP-N-acetylglucosamine/UDP-N-acetylgalactosamine diphosphorylase: UAP1, UAP1L1.
- Glycerone <=> Glycerone phosphate. ATP + Glycerone <=> ADP + Glycerone phosphate (R01011, EC 2.7.1.29). Catalysed by triose/dihydroxyacetone kinase / FAD-AMP lyase (cyclizing): TKFC (111183894).
- L-Arginine <=> Agmatine. L-Arginine <=> Agmatine + CO2 (R00566, EC 4.1.1.19). Catalysed by arginine decarboxylase: AZIN2 (111175536).
- (S)-Malate <=> Pyruvate + CO2. (S)-Malate + NADP+ <=> Pyruvate + CO2 + NADPH + H+ (R00216, EC 1.1.1.40). Catalysed by malate dehydrogenase (oxaloacetate-decarboxylating)(NADP+): ME1 (111183196), ME3 (111184949).
- Sulfate <=> Adenylyl sulfate. ATP + Sulfate <=> Diphosphate + Adenylyl sulfate (R00529, EC 2.7.7.4). Catalysed by 3'-phosphoadenosine 5'-phosphosulfate synthase: PAPSS1 (111171486), PAPSS2 (111172534).
- Adenylyl sulfate <=> 3'-Phosphoadenylyl sulfate. ATP + Adenylyl sulfate <=> ADP + 3'-Phosphoadenylyl sulfate (R00509, EC 2.7.1.25). Catalysed by 3'-phosphoadenosine 5'-phosphosulfate synthase: PAPSS1, PAPSS2.
- 2,5-Dioxopentanoate <=> 2-Oxoglutarate. 2,5-Dioxopentanoate + NADP+ + H2O <=> 2-Oxoglutarate + NADPH + H+ (R00264, EC 1.2.1.3). Catalysed by aldehyde dehydrogenase (NAD+): 111162642, ALDH2, ALDH3A2, ALDH1B1.
- Phenylpyruvate <=> L-Phenylalanine. L-Phenylalanine + 2-Oxoglutarate <=> Phenylpyruvate + L-Glutamate (R00694, EC 2.6.1.1, 2.6.1.5). Catalysed by tyrosine aminotransferase: TAT; aspartate aminotransferase, cytoplasmic: GOT1, GOT1L1; aspartate aminotransferase, mitochondrial: GOT2.
- alpha-D-Glucose 6-phosphate <=> D-Glucose 1-phosphate. D-Glucose 1-phosphate <=> alpha-D-Glucose 6-phosphate (R00959, EC 5.4.2.2). Catalysed by phosphoglucomutase: PGM1; phosphoglucomutase / phosphopentomutase: PGM2 (111170717).
- L-Glutamate 5-semialdehyde <=> L-Glutamate. L-Glutamate 5-semialdehyde + NADP+ + H2O <=> L-Glutamate + NADPH + H+ (R13148, EC 1.2.1.88). Catalysed by 1-pyrroline-5-carboxylate dehydrogenase: ALDH4A1 (111163454).
- D-Mannose 6-phosphate <=> 3-Deoxy-D-glycero-D-galacto-non-2-ulopyranosonate 9-phosphate. Phosphoenolpyruvate + D-Mannose 6-phosphate + H2O <=> 3-Deoxy-D-glycero-D-galacto-non-2-ulopyranosonate 9-phosphate + Orthophosphate (R11439, EC 2.5.1.132). Catalysed by sialic acid synthase: NANS.
- 3-Deoxy-D-glycero-D-galacto-non-2-ulopyranosonate <=> CMP-3-deoxy-D-glycero-D-galacto-non-2-ulopyranosonate. CTP + 3-Deoxy-D-glycero-D-galacto-non-2-ulopyranosonate <=> Diphosphate + CMP-3-deoxy-D-glycero-D-galacto-non-2-ulopyranosonate (R11441, EC 2.7.7.92). Catalysed by N-acylneuraminate/3-deoxy-D-glycero-D-galacto-nononate cytidylyltransferase: 111176838, CMAS.
- UDP-glucuronate <=> UDP-D-xylose. UDP-glucuronate <=> UDP-D-xylose + CO2 (R01384, EC 4.1.1.35). Catalysed by UDP-glucuronate decarboxylase: UXS1 (111187384).
- myo-Inositol <=> D-Glucuronate. myo-Inositol + Oxygen <=> D-Glucuronate + H2O (R01184, EC 1.13.99.1). Catalysed by inositol oxygenase: MIOX (111186318).
- N-Acetyl-D-glucosamine <=> N-Acetyl-D-glucosamine 6-phosphate. ATP + N-Acetyl-D-glucosamine <=> ADP + N-Acetyl-D-glucosamine 6-phosphate (R01201, EC 2.7.1.59). Catalysed by N-acetylglucosamine kinase: NAGK (111167929).
- L-Ornithine <=> Putrescine. L-Ornithine <=> Putrescine + CO2 (R00670, EC 4.1.1.17). Catalysed by ornithine decarboxylase: ODC1 (111164464), 111164713.
- Lc3Cer <=> Paragloboside. UDP-D-galactose + Lc3Cer <=> UDP + Paragloboside (R05977, EC 2.4.1.275, 2.4.1.-). Catalysed by beta-1,4-galactosyltransferase 1: B4GALT1; beta-1,4-galactosyltransferase 2: B4GALT2; beta-1,4-galactosyltransferase 3: B4GALT3, 111181131; beta-1,4-galactosyltransferase 4: B4GALT4 (111166843).
- Hexadecanoic acid <=> Palmitoyl-CoA. ATP + Hexadecanoic acid + CoA <=> AMP + Palmitoyl-CoA + Diphosphate (R01280, EC 6.2.1.3). Catalysed by long-chain-fatty-acid---CoA ligase: ACSL4 (111165801), ACSL3 (111171872), ACSL5 (111172304), ACSL1 (111173405), ACSL6 (111182405); long-chain-fatty-acid---CoA ligase: ACSBG2 (111166164), ACSBG1 (111177875).
